# Metabolic pathways - Acinetobacter seifertii (part 8 of 8)
KEGG pathway asei01100
Organism: Acinetobacter seifertii (Prokaryotes > Bacteria > other Gammaproteobacteria > Acinetobacter)
The steps and any description are KEGG's general ones. This genome's genes are matched to them by orthology.

Further reactions
Cardiolipin <=> Phosphatidylglycerol. Phosphatidylglycerol + Phosphatidylethanolamine <=> Cardiolipin + Ethanolamine (R11062, EC 2.7.8.-). Catalysed by cardiolipin synthase C: I8T81_02750, I8T81_09750.
D-Glucose 6-phosphate <=> D-Fructose 6-phosphate (R00771, EC 5.3.1.9). Catalysed by glucose-6-phosphate isomerase: pgi.
Glutathione <=> Cys-Gly. Glutathione + H2O <=> Cys-Gly + L-Glutamate (R00494, EC 3.4.19.13). Catalysed by gamma-glutamyltranspeptidase / glutathione hydrolase: ggt (I8T81_14480).
Cys-Gly <=> Glycine + L-Cysteine. Cys-Gly + H2O <=> L-Cysteine + Glycine (R00899, EC 3.4.11.1, 3.4.11.2, 3.4.13.-). Catalysed by leucyl aminopeptidase: I8T81_17585; aminopeptidase N: pepN (I8T81_07275); dipeptidase D: I8T81_06185.
Glutathione <=> (5-L-Glutamyl)-L-amino acid. Glutathione + L-Amino acid <=> Cys-Gly + (5-L-Glutamyl)-L-amino acid (R01262, EC 2.3.2.2). Catalysed by gamma-glutamyltranspeptidase / glutathione hydrolase: ggt.
Glutathione <=> R-S-Glutathione. RX + Glutathione <=> Halide + R-S-Glutathione (R03522, EC 2.5.1.18). Catalysed by glutathione S-transferase: I8T81_00100, I8T81_07305, I8T81_11130, yfcF (I8T81_11470), I8T81_13085, I8T81_13110, I8T81_13680, I8T81_16710, I8T81_18010.
R-S-Glutathione <=> R-S-Cysteinylglycine. R-S-Glutathione + H2O <=> R-S-Cysteinylglycine + L-Glutamate (R03916, EC 2.3.2.2). Catalysed by gamma-glutamyltranspeptidase / glutathione hydrolase: ggt.
R-S-Cysteinylglycine <=> S-Substituted L-cysteine. R-S-Cysteinylglycine + H2O <=> S-Substituted L-cysteine + Glycine (R04951, EC 3.4.11.1, 3.4.11.2, 3.4.13.-). Catalysed by leucyl aminopeptidase: I8T81_17585; aminopeptidase N: pepN; dipeptidase D: I8T81_06185.
Glutathione disulfide <=> Glutathione. Hydrogen peroxide + 2 Glutathione <=> Glutathione disulfide + 2 H2O (R00274, EC 1.11.1.9). Catalysed by glutathione peroxidase: I8T81_11235, I8T81_17905.
L-Fuculose 1-phosphate <=> Glycerone phosphate. L-Fuculose 1-phosphate <=> Glycerone phosphate + (S)-Lactaldehyde (R02262, EC 4.1.2.17). Catalysed by L-fuculose-phosphate aldolase: I8T81_17655.
Nitroalkane <=> Nitrite. Ethylnitronate + Oxygen + Reduced FMN <=> Acetaldehyde + Nitrite + FMN + H2O (R00025, EC 1.13.12.16). Catalysed by nitronate monooxygenase: I8T81_05105.
(R)-Malate <=> Pyruvate. (R)-Malate + NAD+ <=> Pyruvate + CO2 + NADH + H+ (R00215, EC 1.1.1.83). Catalysed by tartrate dehydrogenase/decarboxylase / D-malate dehydrogenase: I8T81_14770.
4-Hydroxy-2-oxoglutarate <=> Glyoxylate. 4-Hydroxy-2-oxoglutarate <=> Pyruvate + Glyoxylate (R00470, EC 4.1.3.42). Catalysed by 2-dehydro-3-deoxyphosphogluconate aldolase / (4S)-4-hydroxy-2-oxoglutarate aldolase: eda.
L-Asparagine <=> L-Aspartate. L-Asparagine + H2O <=> L-Aspartate + Ammonia (R00485, EC 3.5.1.1, 3.5.1.38). Catalysed by L-asparaginase: I8T81_16600; glutamin-(asparagin-)ase: I8T81_11255.
ITP <=> IMP. ITP + H2O <=> IMP + Diphosphate (R00720, EC 3.6.1.66). Catalysed by XTP/dITP diphosphohydrolase: rdgB; nucleoside triphosphate diphosphatase: mazG.
ITP <=> IDP. ATP + IDP <=> ADP + ITP (R00722, EC 2.7.4.6). Catalysed by nucleoside-diphosphate kinase: ndk.
Ethanol <=> Acetaldehyde. Ethanol + NADP+ <=> Acetaldehyde + NADPH + H+ (R00746, EC 1.1.1.2). Catalysed by alcohol/geraniol dehydrogenase (NADP+): I8T81_00230.
Ethanol <=> Acetaldehyde. Ethanol + NAD+ <=> Acetaldehyde + NADH + H+ (R00754, EC 1.1.1.1). Catalysed by alcohol dehydrogenase: I8T81_03960, I8T81_07540, I8T81_08585, I8T81_09270; S-(hydroxymethyl)glutathione dehydrogenase / alcohol dehydrogenase: I8T81_09725; alcohol dehydrogenase: I8T81_07240.
ADP-ribose <=> D-Ribose 5-phosphate. ADP-ribose + H2O <=> AMP + D-Ribose 5-phosphate (R01054, EC 3.6.1.13, 3.6.1.-). Catalysed by ADP-ribose diphosphatase: I8T81_17480.
Butanal <=> Butanoyl-CoA. Butanal + CoA + NAD+ <=> Butanoyl-CoA + NADH + H+ (R01172, EC 1.2.1.10). Catalysed by acetaldehyde dehydrogenase: I8T81_09225.
O-Acetyl-L-homoserine <=> L-Homocysteine. O-Acetyl-L-homoserine + Hydrogen sulfide <=> L-Homocysteine + Acetate (R01287, EC 2.5.1.49). Catalysed by O-acetylhomoserine (thiol)-lyase: I8T81_01500.
Acyl-[acyl-carrier protein] <=> trans-2,3-Dehydroacyl-[acyl-carrier protein]. Acyl-[acyl-carrier protein] + NADP+ <=> trans-2,3-Dehydroacyl-[acyl-carrier protein] + NADPH + H+ (R01404, EC 1.3.1.10). Catalysed by enoyl-[acyl-carrier protein] reductase I: I8T81_16155.
Cob(I)alamin <=> Cobamide coenzyme. ATP + Cob(I)alamin <=> Triphosphate + Cobamide coenzyme (R01492, EC 2.5.1.17). Catalysed by cob(I)alamin adenosyltransferase: I8T81_03115.
Deoxycytidine <=> dCMP. dCMP + H2O <=> Deoxycytidine + Orthophosphate (R01664, EC 3.1.3.5). Catalysed by 5'-nucleotidase: I8T81_09825; 5'/3'-nucleotidase: surE.
Pyridoxal <=> Pyridoxine. Pyridoxine + NADP+ <=> Pyridoxal + NADPH + H+ (R01708, EC 1.1.1.65). Catalysed by pyridoxine 4-dehydrogenase: I8T81_12820.
Pyridoxal <=> Pyridoxamine. Pyridoxamine + H2O + Oxygen <=> Pyridoxal + Ammonia + Hydrogen peroxide (R01710, EC 1.4.3.5). Catalysed by pyridoxamine 5'-phosphate oxidase: pdxH.
Pyridoxal <=> Pyridoxine. Pyridoxine + Oxygen <=> Pyridoxal + Hydrogen peroxide (R01711, EC 1.4.3.5). Catalysed by pyridoxamine 5'-phosphate oxidase: pdxH.
(R)-S-Lactoylglutathione <=> (R)-Lactate. (R)-S-Lactoylglutathione + H2O <=> Glutathione + (R)-Lactate (R01736, EC 3.1.2.6). Catalysed by hydroxyacylglutathione hydrolase: gloB (I8T81_06780), I8T81_16830.
2-Keto-D-gluconic acid <=> D-Gluconic acid. D-Gluconic acid + NADP+ <=> 2-Keto-D-gluconic acid + NADPH + H+ (R01739, EC 1.1.1.215). Catalysed by glyoxylate/hydroxypyruvate/2-ketogluconate reductase: I8T81_06325.
O-Acetyl-L-homoserine <=> L-Homoserine. Acetyl-CoA + L-Homoserine <=> CoA + O-Acetyl-L-homoserine (R01776, EC 2.3.1.31). Catalysed by homoserine O-acetyltransferase/O-succinyltransferase: I8T81_16360.
Quinate <=> 3-Dehydroquinate. Quinate + PQQ <=> PQQH2 + 3-Dehydroquinate (R01873, EC 1.1.5.8). Catalysed by quinate dehydrogenase (quinone): I8T81_08350.
O-Acetyl-L-homoserine <=> L-Homocysteine. O-Acetyl-L-homoserine + Thiosulfate + Thioredoxin + H+ <=> L-Homocysteine + Sulfite + Thioredoxin disulfide + Acetate (R02026). Catalysed by O-acetylhomoserine (thiol)-lyase: I8T81_01500.
Arachidonate <=> Phosphatidylcholine. Phosphatidylcholine + H2O <=> 1-Acyl-sn-glycero-3-phosphocholine + Arachidonate (R01317, EC 3.1.1.4). Catalysed by phospholipase A1/A2: I8T81_08150.
Nicotinamide-beta-riboside <=> Nicotinamide D-ribonucleotide. Nicotinamide D-ribonucleotide + H2O <=> Nicotinamide-beta-riboside + Orthophosphate (R02323, EC 3.1.3.5). Catalysed by 5'-nucleotidase: I8T81_09825; 5'/3'-nucleotidase: surE.
Nicotinamide D-ribonucleotide <=> NAD+. NAD+ + H2O <=> AMP + Nicotinamide D-ribonucleotide (R00103, EC 3.6.1.22, 3.6.1.9). Catalysed by NAD+ diphosphatase: nudC; nucleoside triphosphate diphosphatase: mazG.
Nicotinamide D-ribonucleotide <=> Nicotinamide. Nicotinamide D-ribonucleotide + Diphosphate <=> Nicotinamide + 5-Phospho-alpha-D-ribose 1-diphosphate (R01271, EC 2.4.2.12). Catalysed by nicotinamide phosphoribosyltransferase: I8T81_09085.
Nicotinamide D-ribonucleotide <=> Nicotinate D-ribonucleotide. Nicotinamide D-ribonucleotide + H2O <=> Nicotinate D-ribonucleotide + Ammonia (R02322, EC 3.5.1.42). Catalysed by nicotinamide-nucleotide amidase: I8T81_11625, I8T81_13150.
Deoxyuridine <=> dUMP. dUMP + H2O <=> Deoxyuridine + Orthophosphate (R02102, EC 3.1.3.5). Catalysed by 5'-nucleotidase: I8T81_09825; 5'/3'-nucleotidase: surE.
(R)-S-Lactoylglutathione <=> Methylglyoxal. (R)-S-Lactoylglutathione <=> Glutathione + Methylglyoxal (R02530, EC 4.4.1.5). Catalysed by lactoylglutathione lyase: gloA (I8T81_05440).
beta-D-Fructose 6-phosphate <=> alpha-D-Glucose 6-phosphate. alpha-D-Glucose 6-phosphate <=> beta-D-Fructose 6-phosphate (R02740, EC 5.3.1.9). Catalysed by glucose-6-phosphate isomerase: pgi.
3-Oxoacyl-[acyl-carrier protein] <=> (3R)-3-Hydroxyacyl-[acyl-carrier protein]. (3R)-3-Hydroxyacyl-[acyl-carrier protein] + NADP+ <=> 3-Oxoacyl-[acyl-carrier protein] + NADPH + H+ (R02767, EC 1.1.1.100). Catalysed by 3-oxoacyl-[acyl-carrier protein] reductase: I8T81_07490, I8T81_08465, I8T81_08475, I8T81_08720, I8T81_11485, I8T81_12410, I8T81_12570, fabG.
(3R)-3-Hydroxyacyl-[acyl-carrier protein] <=> trans-2,3-Dehydroacyl-[acyl-carrier protein]. (3R)-3-Hydroxyacyl-[acyl-carrier protein] <=> trans-2,3-Dehydroacyl-[acyl-carrier protein] + H2O (R10208, EC 4.2.1.59). Catalysed by 3-hydroxyacyl-[acyl-carrier-protein] dehydratase: fabZ.
UDP-N-acetylmuramoyl-L-alanine <=> UDP-N-acetylmuramoyl-L-alanyl-D-glutamate. ATP + UDP-N-acetylmuramoyl-L-alanine + D-Glutamate <=> ADP + Orthophosphate + UDP-N-acetylmuramoyl-L-alanyl-D-glutamate (R02783, EC 6.3.2.9). Catalysed by UDP-N-acetylmuramoylalanine--D-glutamate ligase: I8T81_17505.
UDP-N-acetylmuramoyl-L-alanyl-gamma-D-glutamyl-L-lysine <=> UDPMurNAc(oyl-L-Ala-D-gamma-Glu-L-Lys-D-Ala-D-Ala). ATP + UDP-N-acetylmuramoyl-L-alanyl-gamma-D-glutamyl-L-lysine + D-Alanyl-D-alanine <=> ADP + Orthophosphate + UDPMurNAc(oyl-L-Ala-D-gamma-Glu-L-Lys-D-Ala-D-Ala) (R04573, EC 6.3.2.10). Catalysed by UDP-N-acetylmuramoyl-tripeptide--D-alanyl-D-alanine ligase: I8T81_01635.
UDPMurNAc(oyl-L-Ala-D-gamma-Glu-L-Lys-D-Ala-D-Ala) <=> MurAc(oyl-L-Ala-D-gamma-Glu-L-Lys-D-Ala-D-Ala)-diphospho-undecaprenol. UDPMurNAc(oyl-L-Ala-D-gamma-Glu-L-Lys-D-Ala-D-Ala) + di-trans,poly-cis-Undecaprenyl phosphate <=> UMP + MurAc(oyl-L-Ala-D-gamma-Glu-L-Lys-D-Ala-D-Ala)-diphospho-undecaprenol (R05629, EC 2.7.8.13). Catalysed by phospho-N-acetylmuramoyl-pentapeptide-transferase: I8T81_01640.
MurAc(oyl-L-Ala-D-gamma-Glu-L-Lys-D-Ala-D-Ala)-diphospho-undecaprenol <=> Undecaprenyl-diphospho-N-acetylmuramoyl-(N-acetylglucosamine)-L-alanyl-gamma-D-glutamyl-L-lysyl-D-alanyl-D-alanine. MurAc(oyl-L-Ala-D-gamma-Glu-L-Lys-D-Ala-D-Ala)-diphospho-undecaprenol + UDP-N-acetyl-alpha-D-glucosamine <=> Undecaprenyl-diphospho-N-acetylmuramoyl-(N-acetylglucosamine)-L-alanyl-gamma-D-glutamyl-L-lysyl-D-alanyl-D-alanine + UDP (R05662, EC 2.4.1.227). Catalysed by UDP-N-acetylglucosamine--N-acetylmuramyl-(pentapeptide) pyrophosphoryl-undecaprenol N-acetylglucosamine transferase: murG.
XTP <=> Xanthosine 5'-phosphate. XTP + H2O <=> Xanthosine 5'-phosphate + Diphosphate (R02720, EC 3.6.1.66). Catalysed by XTP/dITP diphosphohydrolase: rdgB.
Pantetheine <=> Pantetheine 4'-phosphate. ATP + Pantetheine <=> ADP + Pantetheine 4'-phosphate (R02971, EC 2.7.1.33). Catalysed by type III pantothenate kinase: I8T81_15050.
UDP-N-acetylmuramoyl-L-alanine <=> UDP-N-acetylmuramate. ATP + UDP-N-acetylmuramate + L-Alanine <=> ADP + Orthophosphate + UDP-N-acetylmuramoyl-L-alanine (R03193, EC 6.3.2.8). Catalysed by UDP-N-acetylmuramate--alanine ligase: murC (I8T81_00840).
2-Carboxy-2,5-dihydro-5-oxofuran-2-acetate <=> 3-Carboxy-cis,cis-muconate (R03307, EC 5.5.1.2). Catalysed by 3-carboxy-cis,cis-muconate cycloisomerase: pcaB (I8T81_08305).
3-Carboxy-cis,cis-muconate <=> 3,4-Dihydroxybenzoate. 3,4-Dihydroxybenzoate + Oxygen <=> 3-Carboxy-cis,cis-muconate (R01631, EC 1.13.11.3). Catalysed by protocatechuate 3,4-dioxygenase, alpha subunit: pcaG (I8T81_08330); protocatechuate 3,4-dioxygenase, beta subunit: pcaH (I8T81_08325).
2-Carboxy-2,5-dihydro-5-oxofuran-2-acetate <=> 2-Oxo-2,3-dihydrofuran-5-acetate. 2-Carboxy-2,5-dihydro-5-oxofuran-2-acetate <=> 2-Oxo-2,3-dihydrofuran-5-acetate + CO2 (R03470, EC 4.1.1.44). Catalysed by 4-carboxymuconolactone decarboxylase: I8T81_05745, I8T81_06585, pcaC (I8T81_08320), I8T81_09350.
3'-AMP <=> Adenosine. 3'-AMP + H2O <=> Adenosine + Orthophosphate (R01562, EC 3.1.3.6). Catalysed by 5'/3'-nucleotidase: surE.
3'-UMP <=> Uridine. 3'-UMP + H2O <=> Uridine + Orthophosphate (R01877, EC 3.1.3.6). Catalysed by 5'/3'-nucleotidase: surE.
Carbamate <=> Carbamoyl phosphate. ATP + Carbamate <=> ADP + Carbamoyl phosphate (R01395, EC 6.3.5.5). Catalysed by carbamoyl-phosphate synthase large subunit: carB; carbamoyl-phosphate synthase small subunit: carA.
L-Selenocysteine <=> L-Alanine + Hydrogen selenide. L-Selenocysteine + Reduced acceptor <=> Hydrogen selenide + L-Alanine + Acceptor (R03599, EC 4.4.1.16). Catalysed by cysteine desulfurase / selenocysteine lyase: I8T81_11505.
Linoleate <=> Phosphatidylcholine. Phosphatidylcholine + H2O <=> 1-Acyl-sn-glycero-3-phosphocholine + Linoleate (R07064, EC 3.1.1.4). Catalysed by phospholipase A1/A2: I8T81_08150.
Glutaminyl-tRNA <=> L-Glutamine. ATP + L-Glutamine + tRNA(Gln) <=> AMP + Diphosphate + Glutaminyl-tRNA (R03652, EC 6.1.1.18). Catalysed by glutaminyl-tRNA synthetase: I8T81_07200.
5,6-Dihydroxyindole <=> Indole-5,6-quinone. 2 5,6-Dihydroxyindole + Oxygen <=> 2 Indole-5,6-quinone + 2 H2O (R04884, EC 1.14.18.1). Catalysed by tyrosinase: I8T81_09045.
Aminoacetone <=> Methylglyoxal. Aminoacetone + H2O + Oxygen <=> Methylglyoxal + Ammonia + Hydrogen peroxide (R02529, EC 1.4.3.21). Catalysed by primary-amine oxidase: tynA.
Phylloquinone <=> Phylloquinol. Phylloquinone + NADH + H+ <=> Phylloquinol + NAD+ (R03816, EC 1.6.5.2). Catalysed by NAD(P)H dehydrogenase (quinone): I8T81_03670; NAD(P)H dehydrogenase (quinone): wrbA, I8T81_03950, I8T81_14810, I8T81_17790.
Glutaminyl-tRNA <=> L-Glutamyl-tRNA(Gln). Glutaminyl-tRNA + L-Glutamate + Orthophosphate + ADP <=> L-Glutamyl-tRNA(Gln) + L-Glutamine + ATP + H2O (R03905, EC 6.3.5.7). Catalysed by aspartyl-tRNA(Asn)/glutamyl-tRNA(Gln) amidotransferase subunit A: gatA (I8T81_03610); aspartyl-tRNA(Asn)/glutamyl-tRNA(Gln) amidotransferase subunit B: gatB (I8T81_03605); aspartyl-tRNA(Asn)/glutamyl-tRNA(Gln) amidotransferase subunit C: gatC (I8T81_03615).
3'-CMP <=> Cytidine. 3'-CMP + H2O <=> Cytidine + Orthophosphate (R02370, EC 3.1.3.6). Catalysed by 5'/3'-nucleotidase: surE.
3-Hydroxyisovaleryl-CoA <=> 3-Methylcrotonyl-CoA. 3-Hydroxyisovaleryl-CoA <=> 3-Methylcrotonyl-CoA + H2O (R04137, EC 4.2.1.17). Catalysed by enoyl-CoA hydratase: I8T81_11765, I8T81_12050, I8T81_18165; 3-hydroxyacyl-CoA dehydrogenase / enoyl-CoA hydratase / 3-hydroxybutyryl-CoA epimerase: I8T81_03235; 3-hydroxyacyl-CoA dehydrogenase / enoyl-CoA hydratase / 3-hydroxybutyryl-CoA epimerase / enoyl-CoA isomerase: fadB.
2-Aminoethylphosphonate <=> Phosphonoacetaldehyde. 2-Aminoethylphosphonate + Pyruvate <=> Phosphonoacetaldehyde + L-Alanine (R04152, EC 2.6.1.37). Catalysed by 2-aminoethylphosphonate-pyruvate transaminase: phnW (I8T81_11835).
(2S,3S)-3-Hydroxy-2-methylbutanoyl-CoA <=> 2-Methylacetoacetyl-CoA. (2S,3S)-3-Hydroxy-2-methylbutanoyl-CoA + NAD+ <=> 2-Methylacetoacetyl-CoA + NADH + H+ (R04203, EC 1.1.1.35). Catalysed by 3-hydroxyacyl-CoA dehydrogenase / enoyl-CoA hydratase / 3-hydroxybutyryl-CoA epimerase: I8T81_03235; 3-hydroxyacyl-CoA dehydrogenase / enoyl-CoA hydratase / 3-hydroxybutyryl-CoA epimerase / enoyl-CoA isomerase: fadB.
(2S,3S)-3-Hydroxy-2-methylbutanoyl-CoA <=> 2-Methylbut-2-enoyl-CoA. (2S,3S)-3-Hydroxy-2-methylbutanoyl-CoA <=> 2-Methylbut-2-enoyl-CoA + H2O (R04204, EC 4.2.1.17). Catalysed by enoyl-CoA hydratase: I8T81_11765, I8T81_12050, I8T81_18165; 3-hydroxyacyl-CoA dehydrogenase / enoyl-CoA hydratase / 3-hydroxybutyryl-CoA epimerase: I8T81_03235; 3-hydroxyacyl-CoA dehydrogenase / enoyl-CoA hydratase / 3-hydroxybutyryl-CoA epimerase / enoyl-CoA isomerase: fadB.
2-Methylbut-2-enoyl-CoA <=> (S)-2-Methylbutanoyl-CoA. (S)-2-Methylbutanoyl-CoA + Acceptor <=> 2-Methylbut-2-enoyl-CoA + Reduced acceptor (R03172, EC 1.3.8.1, 1.3.8.7). Catalysed by butyryl-CoA dehydrogenase: I8T81_18170; acyl-CoA dehydrogenase: I8T81_02615, I8T81_08655, I8T81_10435, I8T81_13405.
2-Pyrone-4,6-dicarboxylate <=> (1E)-4-Oxobut-1-ene-1,2,4-tricarboxylate. 2-Pyrone-4,6-dicarboxylate + H2O <=> (1E)-4-Oxobut-1-ene-1,2,4-tricarboxylate (R04277, EC 3.1.1.57). Catalysed by 2-pyrone-4,6-dicarboxylate lactonase: I8T81_09360.
O-1-Alk-1-enyl-2-acyl-sn-glycero-3-phosphoethanolamine <=> 1-Alkenyl-2-acylglycerol. O-1-Alk-1-enyl-2-acyl-sn-glycero-3-phosphoethanolamine + H2O <=> 1-Alkenyl-2-acylglycerol + Ethanolamine phosphate (R07381, EC 3.1.4.3). Catalysed by phospholipase C: I8T81_07530, I8T81_18540.
3-(3-Hydroxyphenyl)propanoic acid <=> 3-(2,3-Dihydroxyphenyl)propanoate. 3-(3-Hydroxyphenyl)propanoic acid + Oxygen + NADH + H+ <=> 3-(2,3-Dihydroxyphenyl)propanoate + H2O + NAD+ (R06786, EC 1.14.13.127). Catalysed by 3-(3-hydroxy-phenyl)propionate hydroxylase: I8T81_09215.
Phenylpropanoate <=> cis-3-(Carboxy-ethyl)-3,5-cyclo-hexadiene-1,2-diol. Phenylpropanoate + Oxygen + NADH + H+ <=> cis-3-(Carboxy-ethyl)-3,5-cyclo-hexadiene-1,2-diol + NAD+ (R06782, EC 1.14.12.19). Catalysed by 3-phenylpropionate/trans-cinnamate dioxygenase ferredoxin reductase component: I8T81_14245; 3-phenylpropionate/trans-cinnamate dioxygenase ferredoxin component: I8T81_06720.
L-Selenocystathionine <=> Selenohomocysteine. L-Selenocystathionine + H2O <=> Selenohomocysteine + Ammonia + Pyruvate (R04941, EC 4.4.1.13). Catalysed by cysteine-S-conjugate beta-lyase: I8T81_02225, metC; cysteine-S-conjugate beta-lyase: I8T81_08570.
Selenohomocysteine <=> L-Selenomethionine. Selenohomocysteine + 5-Methyltetrahydropteroyltri-L-glutamate <=> L-Selenomethionine + Tetrahydropteroyltri-L-glutamate (R09365, EC 2.1.1.13, 2.1.1.14). Catalysed by 5-methyltetrahydrofolate--homocysteine methyltransferase: metH; 5-methyltetrahydropteroyltriglutamate--homocysteine methyltransferase: I8T81_15420.
L-Selenomethionine <=> Selenomethionyl-tRNA(Met). ATP + L-Selenomethionine + tRNA(Met) <=> AMP + Diphosphate + Selenomethionyl-tRNA(Met) (R04773, EC 6.1.1.10). Catalysed by methionyl-tRNA synthetase: metG (I8T81_15125).
Guanosine 3'-phosphate <=> Guanosine. Guanosine 3'-phosphate + H2O <=> Guanosine + Orthophosphate (R02148, EC 3.1.3.6). Catalysed by 5'/3'-nucleotidase: surE.
trans-3-Chloroallyl aldehyde <=> trans-3-Chloro-2-propene-1-ol. trans-3-Chloro-2-propene-1-ol + NAD+ <=> trans-3-Chloroallyl aldehyde + NADH + H+ (R05233, EC 1.1.1.1). Catalysed by alcohol dehydrogenase: I8T81_03960, I8T81_07540, I8T81_08585, I8T81_09270; S-(hydroxymethyl)glutathione dehydrogenase / alcohol dehydrogenase: I8T81_09725; alcohol dehydrogenase: I8T81_07240.
cis-3-Chloroallyl aldehyde <=> cis-3-Chloro-2-propene-1-ol. cis-3-Chloro-2-propene-1-ol + NAD+ <=> cis-3-Chloroallyl aldehyde + NADH + H+ (R05234, EC 1.1.1.1). Catalysed by alcohol dehydrogenase: I8T81_03960, I8T81_07540, I8T81_08585, I8T81_09270; S-(hydroxymethyl)glutathione dehydrogenase / alcohol dehydrogenase: I8T81_09725; alcohol dehydrogenase: I8T81_07240.
Adipyl-CoA <=> 5-Carboxy-2-pentenoyl-CoA. Adipyl-CoA + FAD <=> 5-Carboxy-2-pentenoyl-CoA + FADH2 (R06943, EC 1.3.99.-). Catalysed by acyl-CoA dehydrogenase: I8T81_11760, I8T81_11820.
cis-2-Chloro-4-carboxymethylenebut-2-en-1,4-olide <=> 2-Chloromaleylacetate. cis-2-Chloro-4-carboxymethylenebut-2-en-1,4-olide + H2O <=> 2-Chloromaleylacetate (R05511, EC 3.1.1.45). Catalysed by carboxymethylenebutenolidase: I8T81_09960.
4-Chlorophenol <=> 4-Chlorocatechol. 4-Chlorophenol + Oxygen + NADPH + H+ <=> 4-Chlorocatechol + NADP+ + H2O (R05441, EC 1.14.13.20). Catalysed by 2,4-dichlorophenol 6-monooxygenase: I8T81_13610.
(R,R)-Tartaric acid <=> 2-Hydroxy-3-oxosuccinate. (R,R)-Tartaric acid + NAD+ <=> 2-Hydroxy-3-oxosuccinate + NADH + H+ (R06180, EC 1.1.1.93). Catalysed by tartrate dehydrogenase/decarboxylase / D-malate dehydrogenase: I8T81_14770.
1-(1-Alkenyl)-sn-glycero-3-phosphoethanolamine <=> O-1-Alk-1-enyl-2-acyl-sn-glycero-3-phosphoethanolamine. O-1-Alk-1-enyl-2-acyl-sn-glycero-3-phosphoethanolamine + H2O <=> 1-(1-Alkenyl)-sn-glycero-3-phosphoethanolamine + Carboxylate (R07379, EC 3.1.1.4). Catalysed by phospholipase A1/A2: I8T81_08150.
2-Fluorobenzoate <=> 2-Fluorocyclohexadiene-cis,cis-1,2-diol-1-carboxylate. 2-Fluorobenzoate + NADH + H+ + Oxygen <=> 2-Fluorocyclohexadiene-cis,cis-1,2-diol-1-carboxylate + NAD+ (R08100, EC 1.14.12.10). Catalysed by benzoate/toluate 1,2-dioxygenase subunit alpha: benA; benzoate/toluate 1,2-dioxygenase subunit beta: benB; benzoate/toluate 1,2-dioxygenase reductase component: I8T81_13010.
3-Fluorobenzoate <=> 5-Fluorocyclohexadiene-cis,cis-1,2-diol-1-carboxylate. 3-Fluorobenzoate + NADH + H+ + Oxygen <=> 5-Fluorocyclohexadiene-cis,cis-1,2-diol-1-carboxylate + NAD+ (R08109, EC 1.14.12.10). Catalysed by benzoate/toluate 1,2-dioxygenase subunit alpha: benA; benzoate/toluate 1,2-dioxygenase subunit beta: benB; benzoate/toluate 1,2-dioxygenase reductase component: I8T81_13010.
5-Fluorocyclohexadiene-cis,cis-1,2-diol-1-carboxylate <=> 4-Fluorocatechol. 5-Fluorocyclohexadiene-cis,cis-1,2-diol-1-carboxylate + NAD+ <=> 4-Fluorocatechol + NADH + CO2 + H+ (R08112, EC 1.3.1.25). Catalysed by dihydroxycyclohexadiene carboxylate dehydrogenase: I8T81_13015.
4-Fluorocatechol <=> 3-Fluoro-cis,cis-muconate. 4-Fluorocatechol + Oxygen <=> 3-Fluoro-cis,cis-muconate (R08115, EC 1.13.11.1). Catalysed by catechol 1,2-dioxygenase: catA.
3-Fluoro-cis,cis-muconate <=> 4-Fluoromuconolactone (R08116, EC 5.5.1.1). Catalysed by muconate cycloisomerase: I8T81_08785.
4-Fluoromuconolactone <=> 2-Maleylacetate. 4-Fluoromuconolactone + H2O <=> 2-Maleylacetate + Hydrofluoric acid (R08121, EC 3.1.1.45). Catalysed by carboxymethylenebutenolidase: I8T81_09960.
4-Fluorobenzoate <=> 4-Fluorocyclohexadiene-cis,cis-1,2-diol-1-carboxylate. 4-Fluorobenzoate + NADH + H+ + Oxygen <=> 4-Fluorocyclohexadiene-cis,cis-1,2-diol-1-carboxylate + NAD+ (R08110, EC 1.14.12.10). Catalysed by benzoate/toluate 1,2-dioxygenase subunit alpha: benA; benzoate/toluate 1,2-dioxygenase subunit beta: benB; benzoate/toluate 1,2-dioxygenase reductase component: I8T81_13010.
4-Fluorocyclohexadiene-cis,cis-1,2-diol-1-carboxylate <=> 4-Fluorocatechol. 4-Fluorocyclohexadiene-cis,cis-1,2-diol-1-carboxylate + NAD+ <=> 4-Fluorocatechol + NADH + CO2 + H+ (R08113, EC 1.3.1.25). Catalysed by dihydroxycyclohexadiene carboxylate dehydrogenase: I8T81_13015.
FADH2 <=> FAD. FADH2 + NAD+ <=> FAD + NADH + H+ (R09748, EC 1.5.1.36). Catalysed by 4-hydroxyphenylacetate 3-hydroxylase, reductase component: I8T81_08730.
Reduced riboflavin <=> Riboflavin. Reduced riboflavin + NAD+ <=> Riboflavin + NADH + H+ (R09750, EC 1.5.1.36). Catalysed by 4-hydroxyphenylacetate 3-hydroxylase, reductase component: I8T81_08730.
L-Allothreonine <=> L-2-Amino-3-oxobutanoic acid. L-Allothreonine + NADP+ <=> L-2-Amino-3-oxobutanoic acid + NADPH + H+ (R10851, EC 1.1.1.381). Catalysed by 3-hydroxy acid dehydrogenase / malonic semialdehyde reductase: I8T81_04990.
(S)-2-Aminobutanoate <=> 2-Oxobutanoate. (S)-2-Aminobutanoate + 2-Oxoglutarate <=> 2-Oxobutanoate + L-Glutamate (R10991, EC 2.6.1.42). Catalysed by branched-chain amino acid aminotransferase: I8T81_02960.
(S)-2-Aminobutanoate <=> gamma-L-Glutamyl-L-2-aminobutyrate. ATP + L-Glutamate + (S)-2-Aminobutanoate <=> ADP + Orthophosphate + gamma-L-Glutamyl-L-2-aminobutyrate (R10993, EC 6.3.2.2). Catalysed by glutamate---cysteine ligase: I8T81_00575.
gamma-L-Glutamyl-L-2-aminobutyrate <=> Ophthalmate. ATP + gamma-L-Glutamyl-L-2-aminobutyrate + Glycine <=> ADP + Orthophosphate + Ophthalmate (R10994, EC 6.3.2.3). Catalysed by glutathione synthase: gshB.
H. pylori KDO2-lipid IVA <=> Stearoyl-KDO2-lipid IVA. Octadecanoyl-[acyl-carrier protein] + H. pylori KDO2-lipid IVA <=> Stearoyl-KDO2-lipid IVA + Acyl-carrier protein (R12193, EC 2.3.1.-). Catalysed by Kdo2-lipid IVA lauroyltransferase/acyltransferase: I8T81_04670, I8T81_12690, lpxL.
2-Aminoethylphosphonate <=> Phosphonoacetaldehyde. 2-Aminoethylphosphonate + Oxygen + H2O <=> Phosphonoacetaldehyde + Ammonia + Hydrogen peroxide (R13389, EC 1.5.3.27). Catalysed by 2-(methylaminoethyl)phosphonate oxidase: I8T81_11840.
Acyl-[acyl-carrier protein] + Malonyl-[acyl-carrier protein] <=> 3-Oxoacyl-[acyl-carrier protein] + CO2 + Acyl-carrier protein (R02768, EC 2.3.1.41). Catalysed by 3-oxoacyl-[acyl-carrier-protein] synthase I: I8T81_14715, I8T81_18315.

Other genes on the map
cydX (I8T81_08105): cytochrome bd-I oxidase subunit CydX [K00424; EC 7.1.1.7]
I8T81_03100: acyl-CoA desaturase [K00507; EC 1.14.19.1]
I8T81_06640: acyl-CoA desaturase [K00507; EC 1.14.19.1]
atpB (I8T81_17950): F0F1 ATP synthase subunit A [K02108]
I8T81_17940: F0F1 ATP synthase subunit B [K02109]
atpE (I8T81_17945): F0F1 ATP synthase subunit C [K02110]
I8T81_17930: F0F1 ATP synthase subunit alpha [K02111; EC 7.1.2.2, 7.2.2.1]
atpD (I8T81_17920): F0F1 ATP synthase subunit beta [K02112; EC 7.1.2.2, 7.2.2.1]
I8T81_17935: F0F1 ATP synthase subunit delta [K02113]
I8T81_17915: F0F1 ATP synthase subunit epsilon [K02114]
atpG (I8T81_17925): F0F1 ATP synthase subunit gamma [K02115]
cyoC (I8T81_06895): cytochrome o ubiquinol oxidase subunit III [K02299]
I8T81_06890: cytochrome o ubiquinol oxidase subunit IV [K02300]
ftsI (I8T81_01625): penicillin-binding protein PBP3 [K03587; EC 3.4.16.4]
mtgA (I8T81_14075): monofunctional biosynthetic peptidoglycan transglycosylase [K03814; EC 2.4.99.28]
I8T81_13365: aromatic ring-hydroxylating dioxygenase subunit alpha [K03862; EC 1.14.13.82]
I8T81_13370: oxidoreductase [K03863]
I8T81_05160: NAD(P)/FAD-dependent oxidoreductase [K03885; EC 1.6.5.9]
I8T81_08840: FAD-dependent oxidoreductase [K03885; EC 1.6.5.9]
mrcB (I8T81_06125): penicillin-binding protein 1B [K05365; EC 2.4.99.28, 3.4.16.4]
ponA (I8T81_01655): penicillin-binding protein PBP1a [K05366; EC 2.4.99.28, 3.4.16.4]
mrdA (I8T81_13915): penicillin-binding protein 2 [K05515; EC 3.4.16.4]
I8T81_05165: D-alanyl-D-alanine carboxypeptidase PBP6B [K07258; EC 3.4.16.4]
dacC (I8T81_05400): D-alanyl-D-alanine carboxypeptidase PBP5/6 [K07258; EC 3.4.16.4]
I8T81_05285: acyl-CoA desaturase [K22769; EC 1.14.19.-]
I8T81_18550: acyl-CoA desaturase [K22769; EC 1.14.19.-]
I8T81_05280: ferredoxin reductase [K22770]
I8T81_18555: ferredoxin reductase [K22770]

Modules complete in this genome
Valine/isoleucine biosynthesis, pyruvate => valine / 2-oxobutanoate => isoleucine (M00019)
Serine biosynthesis, glycerate-3P => serine (M00020)
Cysteine biosynthesis, serine => cysteine (M00021)
Shikimate pathway, phosphoenolpyruvate + erythrose-4P => chorismate (M00022)
Tryptophan biosynthesis, chorismate => tryptophan (M00023)
Phenylalanine biosynthesis, chorismate => phenylpyruvate => phenylalanine (M00024)
Tetrahydrofolate biosynthesis, GTP => THF (M00126)
Histidine biosynthesis, PRPP => histidine (M00026)
Ornithine biosynthesis, glutamate => ornithine (M00028)
De novo purine biosynthesis, PRPP + glutamine => IMP (M00048)
Adenine ribonucleotide biosynthesis, IMP => ADP,ATP (M00049)
Guanine ribonucleotide biosynthesis, IMP => GDP,GTP (M00050)
Pyrimidine ribonucleotide biosynthesis, UMP => UDP/UTP,CDP/CTP (M00052)
Deoxyribonucleotide biosynthesis, ADP/GDP/CDP/UDP => dATP/dGTP/dCTP/dUTP (M00053)
Tyrosine biosynthesis, chorismate => arogenate => tyrosine (M00040)
beta-Oxidation, acyl-CoA synthesis (M00086)
CMP-KDO biosynthesis, ribulose-5P => CMP-KDO (M00063)
Cytochrome bd ubiquinol oxidase (M00153)
Histidine degradation, histidine => N-formiminoglutamate => glutamate (M00045)
NADH:quinone oxidoreductase, prokaryotes (M00144)
Succinate dehydrogenase, prokaryotes (M00149)
Citrate cycle, first carbon oxidation, oxaloacetate => 2-oxoglutarate (M00010)
Citrate cycle, second carbon oxidation, 2-oxoglutarate => oxaloacetate (M00011)
Glyoxylate cycle (M00012)
Gluconeogenesis, oxaloacetate => fructose-6P (M00003)
PRPP biosynthesis, ribose-5P => PRPP (M00005)
Glutathione biosynthesis, glutamate => glutathione (M00118)
Pentose phosphate pathway, non-oxidative phase, fructose-6P => ribose-5P (M00007)
Citrate cycle (TCA cycle, Krebs cycle) (M00009)
Proline biosynthesis, glutamate => proline (M00015)
Lysine biosynthesis, succinyl-DAP pathway, aspartate => lysine (M00016)
Threonine biosynthesis, aspartate => homoserine => threonine (M00018)
Coenzyme A biosynthesis, pantothenate => CoA (M00120)
Heme biosynthesis, plants and bacteria, glutamate => heme (M00121)
Biotin biosynthesis, pimeloyl-ACP/CoA => biotin (M00123)
Purine degradation, xanthine => urea (M00546)
Benzene degradation, benzene => catechol (M00548)
Betaine biosynthesis, choline => betaine (M00555)
Cytochrome o ubiquinol oxidase (M00417)
Benzoate degradation, benzoate => catechol / methylbenzoate => methylcatechol (M00551)
Anthranilate degradation, anthranilate => catechol (M00637)
Catechol ortho-cleavage, catechol => 3-oxoadipate (M00568)
Isoleucine biosynthesis, threonine => 2-oxobutanoate => isoleucine (M00570)
Pimeloyl-ACP biosynthesis, BioC-BioH pathway, malonyl-ACP => pimeloyl-ACP (M00572)
F-type ATPase, prokaryotes and chloroplasts (M00157)
Phosphate acetyltransferase-acetate kinase pathway, acetyl-CoA => acetate (M00579)
Leucine biosynthesis, 2-oxoisovalerate => 2-oxoisocaproate (M00432)
Fatty acid biosynthesis, initiation (M00082)
Fatty acid biosynthesis, elongation (M00083)
CAM (Crassulacean acid metabolism), dark (M00168)
Pyruvate oxidation, pyruvate => acetyl-CoA (M00307)
beta-Oxidation (M00087)
Phosphatidylethanolamine (PE) biosynthesis, PA => PS => PE (M00093)
Arginine biosynthesis, ornithine => arginine (M00844)
Siroheme biosynthesis, glutamyl-tRNA => siroheme (M00846)
dTDP-L-Rha biosynthesis, Glc-1P => dTDP-L-Rha (M00793)
Arginine succinyltransferase pathway, arginine => glutamate (M00879)
Lipoic acid biosynthesis, plants and bacteria, octanoyl-ACP => dihydrolipoyl-E2/H (M00881)
Pyrimidine deoxyribonucleotide biosynthesis, UDP => dTTP (M00938)
Proline degradation, proline => glutamate (M00970)
Guanine ribonucleotide degradation, GMP => Urate (M00959)
UDP-GlcNAc biosynthesis, prokaryotes, Fru-6P => UDP-GlcNAc (M00909)
Adenine ribonucleotide degradation, AMP => Urate (M00958)
Thiamine salvage pathway, HMP/HET => TMP (M00899)
UDP-MurNAc biosynthesis, Fru-6P => UDP-MurNAc (M00995)
PreQ1 biosynthesis, GTP => 7-Aminomethyl-7-deazaguanine (M00988)
UDP-MurNAc biosynthesis, anhMurNAc => UDP-MurNAc (M00996)
Methylcitrate cycle (M00982)

Related pathways
Glycolysis / Gluconeogenesis; Citrate cycle (TCA cycle); Pentose phosphate pathway; Pentose and glucuronate interconversions; Fructose and mannose metabolism; Galactose metabolism; Fatty acid biosynthesis; Fatty acid degradation; Ubiquinone and other terpenoid-quinone biosynthesis; Oxidative phosphorylation; Arginine biosynthesis; Purine metabolism; Pyrimidine metabolism; Alanine, aspartate and glutamate metabolism; Glycine, serine and threonine metabolism; Monobactam biosynthesis; Cysteine and methionine metabolism; Valine, leucine and isoleucine degradation; Valine, leucine and isoleucine biosynthesis; Lysine biosynthesis; Lysine degradation; Arginine and proline metabolism; Carbapenem biosynthesis; Histidine metabolism; Tyrosine metabolism; Phenylalanine metabolism; Chlorocyclohexane and chlorobenzene degradation; Benzoate degradation; Fluorobenzoate degradation; Tryptophan metabolism; Phenylalanine, tyrosine and tryptophan biosynthesis; Novobiocin biosynthesis; beta-Alanine metabolism; Taurine and hypotaurine metabolism; Phosphonate and phosphinate metabolism; Selenocompound metabolism; Cyanoamino acid metabolism; D-Amino acid metabolism; Glutathione metabolism; Starch and sucrose metabolism; Amino sugar and nucleotide sugar metabolism; Streptomycin biosynthesis; Polyketide sugar unit biosynthesis; Acarbose and validamycin biosynthesis; Lipopolysaccharide biosynthesis; O-Antigen nucleotide sugar biosynthesis; Exopolysaccharide biosynthesis; Peptidoglycan biosynthesis; Teichoic acid biosynthesis; Glycerolipid metabolism; Inositol phosphate metabolism; Glycerophospholipid metabolism; Ether lipid metabolism; alpha-Linolenic acid metabolism; Pyruvate metabolism; Dioxin degradation; Xylene degradation; Toluene degradation; Chloroalkane and chloroalkene degradation; Naphthalene degradation; Aminobenzoate degradation; Glyoxylate and dicarboxylate metabolism; Nitrotoluene degradation; Propanoate metabolism; Styrene degradation; Butanoate metabolism; C5-Branched dibasic acid metabolism; One carbon pool by folate; Methane metabolism; Carbon fixation by Calvin cycle; Other carbon fixation pathways; Thiamine metabolism; Riboflavin metabolism; Vitamin B6 metabolism; Nicotinate and nicotinamide metabolism; Pantothenate and CoA biosynthesis; Biotin metabolism; Lipoic acid metabolism; Folate biosynthesis; Atrazine degradation; Porphyrin metabolism; Terpenoid backbone biosynthesis; Limonene degradation; Pinene, camphor and geraniol degradation; Nitrogen metabolism; Sulfur metabolism; Caprolactam degradation; Steroid degradation; Biosynthesis of various alkaloids; Biosynthesis of various other secondary metabolites; Biosynthesis of various antibiotics; Biosynthesis of various plant secondary metabolites; Biosynthesis of unsaturated fatty acids; Biosynthesis of siderophore group nonribosomal peptides
